Pathway: Biosynthesis of amino acids - Streptococcus suis GZ1 (serotype 2)
KEGG pathway ssw01230
Organism: Streptococcus suis GZ1 (serotype 2) (Prokaryotes > Bacteria > Bacilli > Streptococcus)
Derived from the reference map by orthology, which does not show that the pathway is active here.
Class: Pathway map

## Valine/isoleucine biosynthesis, pyruvate => valine / 2-oxobutanoate => isoleucine (module M00019, complete in this genome)
1) Pyruvate => (S)-2-Acetolactate. (S)-2-Acetolactate + CO2 <=> 2 Pyruvate (R00226, EC 2.2.1.6). Catalysed by acetolactate synthase I/II/III large subunit: SSGZ1_1702; acetolactate synthase I/III small subunit: SSGZ1_1701.
2) (S)-2-Acetolactate <=> 3-Hydroxy-3-methyl-2-oxobutanoic acid (R05071, EC 1.1.1.86). Catalysed by ketol-acid reductoisomerase: SSGZ1_1700.
3) 3-Hydroxy-3-methyl-2-oxobutanoic acid => (R)-2,3-Dihydroxy-3-methylbutanoate. (R)-2,3-Dihydroxy-3-methylbutanoate + NADP+ <=> 3-Hydroxy-3-methyl-2-oxobutanoic acid + NADPH + H+ (R04440, EC 1.1.1.86). Catalysed by ketol-acid reductoisomerase: SSGZ1_1700.
* Alternative to steps 2-3: (S)-2-Acetolactate => (R)-2,3-Dihydroxy-3-methylbutanoate. (R)-2,3-Dihydroxy-3-methylbutanoate + NADP+ <=> (S)-2-Acetolactate + NADPH + H+ (R04439, EC 1.1.1.86). Catalysed by ketol-acid reductoisomerase: SSGZ1_1700.
4) (R)-2,3-Dihydroxy-3-methylbutanoate => 3-Methyl-2-oxobutanoic acid. (R)-2,3-Dihydroxy-3-methylbutanoate <=> 3-Methyl-2-oxobutanoic acid + H2O (R04441, EC 4.2.1.9). Catalysed by dihydroxy-acid dehydratase: SSGZ1_1707.
5) 3-Methyl-2-oxobutanoic acid <=> L-Valine. L-Valine + 2-Oxoglutarate <=> 3-Methyl-2-oxobutanoic acid + L-Glutamate (R01214, EC 2.6.1.42). Catalysed by branched-chain amino acid aminotransferase: SSGZ1_0756.
6) New starting compound: 2-Oxobutanoate => (S)-2-Aceto-2-hydroxybutanoate. Pyruvate + 2-Oxobutanoate <=> (S)-2-Aceto-2-hydroxybutanoate + CO2 (R08648, EC 2.2.1.6). Catalysed by acetolactate synthase I/II/III large subunit: SSGZ1_1702; acetolactate synthase I/III small subunit: SSGZ1_1701.
7) (S)-2-Aceto-2-hydroxybutanoate <=> (R)-3-Hydroxy-3-methyl-2-oxopentanoate (R05069, EC 1.1.1.86). Catalysed by ketol-acid reductoisomerase: SSGZ1_1700.
8) (R)-3-Hydroxy-3-methyl-2-oxopentanoate => (R)-2,3-Dihydroxy-3-methylpentanoate. (R)-2,3-Dihydroxy-3-methylpentanoate + NADP+ <=> (R)-3-Hydroxy-3-methyl-2-oxopentanoate + NADPH + H+ (R05068, EC 1.1.1.86). Catalysed by ketol-acid reductoisomerase: SSGZ1_1700.
9) (R)-2,3-Dihydroxy-3-methylpentanoate => (S)-3-Methyl-2-oxopentanoic acid. (R)-2,3-Dihydroxy-3-methylpentanoate <=> (S)-3-Methyl-2-oxopentanoic acid + H2O (R05070, EC 4.2.1.9). Catalysed by dihydroxy-acid dehydratase: SSGZ1_1707.
10) (S)-3-Methyl-2-oxopentanoic acid <=> L-Isoleucine. L-Isoleucine + 2-Oxoglutarate <=> (S)-3-Methyl-2-oxopentanoic acid + L-Glutamate (R02199, EC 2.6.1.42). Catalysed by branched-chain amino acid aminotransferase: SSGZ1_0756.

## Methionine biosynthesis, aspartate => homoserine => methionine (module M00017, complete in this genome)
1) L-Aspartate => 4-Phospho-L-aspartate. ATP + L-Aspartate <=> ADP + 4-Phospho-L-aspartate (R00480, EC 2.7.2.4). Catalysed by aspartate kinase: SSGZ1_1631.
2) 4-Phospho-L-aspartate => L-Aspartate 4-semialdehyde. L-Aspartate 4-semialdehyde + Orthophosphate + NADP+ <=> 4-Phospho-L-aspartate + NADPH + H+ (R02291, EC 1.2.1.11). Catalysed by aspartate-semialdehyde dehydrogenase: SSGZ1_0707.
3) L-Aspartate 4-semialdehyde => L-Homoserine. L-Homoserine + NAD+ <=> L-Aspartate 4-semialdehyde + NADH + H+ (R01773, EC 1.1.1.3). Catalysed by homoserine dehydrogenase: SSGZ1_0785. Alternatively: L-Homoserine + NADP+ <=> L-Aspartate 4-semialdehyde + NADPH + H+ (R01775, EC 1.1.1.3). Catalysed by homoserine dehydrogenase: SSGZ1_0785.
4) L-Homoserine => O-Succinyl-L-homoserine. Succinyl-CoA + L-Homoserine <=> CoA + O-Succinyl-L-homoserine (R01777, EC 2.3.1.46). Catalysed by homoserine O-succinyltransferase/O-acetyltransferase: SSGZ1_1157.
5) O-Succinyl-L-homoserine => L-Cystathionine. O-Succinyl-L-homoserine + L-Cysteine <=> L-Cystathionine + Succinate (R03260, EC 2.5.1.48). Catalysed by cystathionine gamma-synthase: SSGZ1_1393.
6) From the product of step 3: L-Homoserine => O-Phospho-L-homoserine. ATP + L-Homoserine <=> ADP + O-Phospho-L-homoserine (R01771, EC 2.7.1.39). Catalysed by homoserine kinase: SSGZ1_0786.
7) O-Phospho-L-homoserine => L-Cystathionine. Reaction R13363. No gene is listed for this step.
8) L-Cystathionine => L-Homocysteine. L-Cystathionine + H2O <=> L-Homocysteine + Ammonia + Pyruvate (R01286, EC 4.4.1.13). Catalysed by cysteine-S-conjugate beta-lyase: SSGZ1_1392.
9) L-Homocysteine => L-Methionine. 5-Methyltetrahydropteroyltri-L-glutamate + L-Homocysteine <=> Tetrahydropteroyltri-L-glutamate + L-Methionine (R04405, EC 2.1.1.14). Catalysed by 5-methyltetrahydropteroyltriglutamate--homocysteine methyltransferase: SSGZ1_1599.

## Glycolysis, core module involving three-carbon compounds (module M00002, complete in this genome)
1) Glycerone phosphate <=> D-Glyceraldehyde 3-phosphate. D-Glyceraldehyde 3-phosphate <=> Glycerone phosphate (R01015, EC 5.3.1.1). Catalysed by triosephosphate isomerase (TIM): SSGZ1_0522.
2) D-Glyceraldehyde 3-phosphate <=> 3-Phospho-D-glyceroyl phosphate. D-Glyceraldehyde 3-phosphate + Orthophosphate + NAD+ <=> 3-Phospho-D-glyceroyl phosphate + NADH + H+ (R01061, EC 1.2.1.12). Catalysed by glyceraldehyde 3-phosphate dehydrogenase (phosphorylating): SSGZ1_0145.
3) 3-Phospho-D-glyceroyl phosphate <=> 3-Phospho-D-glycerate. ATP + 3-Phospho-D-glycerate <=> ADP + 3-Phospho-D-glyceroyl phosphate (R01512, EC 2.7.2.3). Catalysed by phosphoglycerate kinase: SSGZ1_0146.
4) 3-Phospho-D-glycerate <=> 2-Phospho-D-glycerate. 2-Phospho-D-glycerate <=> 3-Phospho-D-glycerate (R01518, EC 5.4.2.11). Catalysed by 2,3-bisphosphoglycerate-dependent phosphoglycerate mutase: SSGZ1_1471.
5) 2-Phospho-D-glycerate <=> Phosphoenolpyruvate. 2-Phospho-D-glycerate <=> Phosphoenolpyruvate + H2O (R00658, EC 4.2.1.11). Catalysed by enolase 1/2/3: SSGZ1_1335.
6) Phosphoenolpyruvate => Pyruvate. ATP + Pyruvate <=> ADP + Phosphoenolpyruvate (R00200, EC 2.7.1.40). Catalysed by pyruvate kinase: SSGZ1_0535.

## Pentose phosphate pathway, non-oxidative phase, fructose-6P => ribose-5P (module M00007, complete in this genome)
1) D-Fructose 6-phosphate + D-Glyceraldehyde 3-phosphate <=> D-Erythrose 4-phosphate + D-Xylulose 5-phosphate (R01067, EC 2.2.1.1). Catalysed by transketolase: SSGZ1_0175, SSGZ1_0176, SSGZ1_1865.
2) D-Erythrose 4-phosphate + D-Fructose 6-phosphate <=> Sedoheptulose 7-phosphate + D-Glyceraldehyde 3-phosphate. Sedoheptulose 7-phosphate + D-Glyceraldehyde 3-phosphate <=> D-Erythrose 4-phosphate + D-Fructose 6-phosphate (R08575, EC 2.2.1.2). Catalysed by transaldolase: SSGZ1_0704.
3) Sedoheptulose 7-phosphate + D-Glyceraldehyde 3-phosphate <=> D-Ribose 5-phosphate + D-Xylulose 5-phosphate (R01641, EC 2.2.1.1). Catalysed by transketolase: SSGZ1_0175, SSGZ1_0176, SSGZ1_1865.
4) D-Xylulose 5-phosphate <=> D-Ribulose 5-phosphate. D-Ribulose 5-phosphate <=> D-Xylulose 5-phosphate (R01529, EC 5.1.3.1). Catalysed by ribulose-phosphate 3-epimerase: SSGZ1_1809.
5) D-Ribulose 5-phosphate <=> D-Ribose 5-phosphate. D-Ribose 5-phosphate <=> D-Ribulose 5-phosphate (R01056, EC 5.3.1.6). Catalysed by ribose 5-phosphate isomerase A: SSGZ1_1284.

## Serine biosynthesis, glycerate-3P => serine (module M00020, complete in this genome)
1) 3-Phospho-D-glycerate <=> 3-Phosphonooxypyruvate. 3-Phospho-D-glycerate + NAD+ <=> 3-Phosphonooxypyruvate + NADH + H+ (R01513, EC 1.1.1.95). Catalysed by D-3-phosphoglycerate dehydrogenase / 2-oxoglutarate reductase: SSGZ1_0657.
2) 3-Phosphonooxypyruvate <=> O-Phospho-L-serine. O-Phospho-L-serine + 2-Oxoglutarate <=> 3-Phosphonooxypyruvate + L-Glutamate (R04173, EC 2.6.1.52). Catalysed by phosphoserine aminotransferase: SSGZ1_0655.
3) O-Phospho-L-serine => L-Serine. O-Phospho-L-serine + H2O <=> L-Serine + Orthophosphate (R00582, EC 3.1.3.3). Catalysed by phosphoserine phosphatase: SSGZ1_1343.

## Citrate cycle, first carbon oxidation, oxaloacetate => 2-oxoglutarate (module M00010, complete in this genome)
1) Oxaloacetate + Acetyl-CoA => Citrate. Citrate + CoA <=> Acetyl-CoA + H2O + Oxaloacetate (R00351, EC 2.3.3.1, 2.3.3.5). Catalysed by citrate synthase: SSGZ1_1059.
2) Citrate => Isocitrate. Citrate <=> cis-Aconitate + H2O (R01325, EC 4.2.1.3). Catalysed by aconitate hydratase: SSGZ1_1060. Then: Isocitrate <=> cis-Aconitate + H2O (R01900, EC 4.2.1.3). Catalysed by aconitate hydratase: SSGZ1_1060. Alternatively: Citrate <=> Isocitrate (R01324, EC 4.2.1.3). Catalysed by aconitate hydratase: SSGZ1_1060.
3) Isocitrate => 2-Oxoglutarate. Isocitrate + NADP+ <=> Oxalosuccinate + NADPH + H+ (R01899, EC 1.1.1.42). Catalysed by isocitrate dehydrogenase: SSGZ1_1058. Then: Oxalosuccinate <=> 2-Oxoglutarate + CO2 (R00268, EC 1.1.1.42). Catalysed by isocitrate dehydrogenase: SSGZ1_1058. Alternatively: Isocitrate + NADP+ <=> 2-Oxoglutarate + CO2 + NADPH + H+ (R00267, EC 1.1.1.42). Catalysed by isocitrate dehydrogenase: SSGZ1_1058.

## Proline biosynthesis, glutamate => proline (module M00015, complete in this genome)
1) L-Glutamate => L-Glutamyl 5-phosphate. ATP + L-Glutamate <=> ADP + L-Glutamyl 5-phosphate (R00239, EC 2.7.2.11). Catalysed by glutamate 5-kinase: SSGZ1_0548.
2) L-Glutamyl 5-phosphate => L-Glutamate 5-semialdehyde. L-Glutamate 5-semialdehyde + Orthophosphate + NADP+ <=> L-Glutamyl 5-phosphate + NADPH + H+ (R03313, EC 1.2.1.41). Catalysed by glutamate-5-semialdehyde dehydrogenase: SSGZ1_0549.
3) L-Glutamate 5-semialdehyde => (S)-1-Pyrroline-5-carboxylate. L-Glutamate 5-semialdehyde <=> (S)-1-Pyrroline-5-carboxylate + H2O (R03314). Non-enzymatic.
4) (S)-1-Pyrroline-5-carboxylate => L-Proline. L-Proline + NADP+ <=> (S)-1-Pyrroline-5-carboxylate + NADPH + H+ (R01251, EC 1.5.1.2). Catalysed by pyrroline-5-carboxylate reductase: SSGZ1_0550.

## Arginine biosynthesis, ornithine => arginine (module M00844, complete in this genome)
1) Carbamoyl phosphate + L-Ornithine => L-Citrulline. Carbamoyl phosphate + L-Ornithine <=> Orthophosphate + L-Citrulline (R01398, EC 2.1.3.3). Catalysed by ornithine carbamoyltransferase: SSGZ1_0617.
2) L-Citrulline + L-Aspartate => N-(L-Arginino)succinate. ATP + L-Citrulline + L-Aspartate <=> AMP + Diphosphate + N-(L-Arginino)succinate (R01954, EC 6.3.4.5). Catalysed by argininosuccinate synthase: SSGZ1_1832.
3) N-(L-Arginino)succinate => L-Arginine + Fumarate. N-(L-Arginino)succinate <=> Fumarate + L-Arginine (R01086, EC 4.3.2.1). Catalysed by argininosuccinate lyase: SSGZ1_1831.

## Cysteine biosynthesis, serine => cysteine (module M00021, complete in this genome)
1) L-Serine => O-Acetyl-L-serine. L-Serine + Acetyl-CoA <=> O-Acetyl-L-serine + CoA (R00586, EC 2.3.1.30). Catalysed by serine O-acetyltransferase: SSGZ1_1740.
2) O-Acetyl-L-serine + Hydrogen sulfide => L-Cysteine. O-Acetyl-L-serine + Hydrogen sulfide <=> L-Cysteine + Acetate (R00897, EC 2.5.1.47). Catalysed by cysteine synthase: SSGZ1_0387.

## Lysine biosynthesis, acetyl-DAP pathway, aspartate => lysine (module M00525, partly present)
1) L-Aspartate => 4-Phospho-L-aspartate. Reaction R00480 (SSGZ1_1631), as in step 1 of module M00017.
2) 4-Phospho-L-aspartate => L-Aspartate 4-semialdehyde. Reaction R02291 (SSGZ1_0707), as in step 2 of module M00017.
3) L-Aspartate 4-semialdehyde => (2S,4S)-4-Hydroxy-2,3,4,5-tetrahydrodipicolinate. L-Aspartate 4-semialdehyde + Pyruvate <=> (2S,4S)-4-Hydroxy-2,3,4,5-tetrahydrodipicolinate + H2O (R10147, EC 4.3.3.7). Catalysed by 4-hydroxy-tetrahydrodipicolinate synthase: SSGZ1_0708.
4) (2S,4S)-4-Hydroxy-2,3,4,5-tetrahydrodipicolinate => 2,3,4,5-Tetrahydrodipicolinate. 2,3,4,5-Tetrahydrodipicolinate + NAD+ + H2O <=> (2S,4S)-4-Hydroxy-2,3,4,5-tetrahydrodipicolinate + NADH + H+ (R04198, EC 1.17.1.8). Catalysed by 4-hydroxy-tetrahydrodipicolinate reductase: SSGZ1_0808. Alternatively: 2,3,4,5-Tetrahydrodipicolinate + NADP+ + H2O <=> (2S,4S)-4-Hydroxy-2,3,4,5-tetrahydrodipicolinate + NADPH + H+ (R04199, EC 1.17.1.8). Catalysed by 4-hydroxy-tetrahydrodipicolinate reductase: SSGZ1_0808.
5) 2,3,4,5-Tetrahydrodipicolinate => N-Acetyl-L-2-amino-6-oxopimelate. Reaction R04364. No gene is listed for this step.
6) N-Acetyl-L-2-amino-6-oxopimelate => N6-Acetyl-LL-2,6-diaminoheptanedioate. N6-Acetyl-LL-2,6-diaminoheptanedioate + 2-Oxoglutarate <=> N-Acetyl-L-2-amino-6-oxopimelate + L-Glutamate (R04467, EC 2.6.1.-). Catalysed by aminotransferase: SSGZ1_0021.
7) N6-Acetyl-LL-2,6-diaminoheptanedioate => LL-2,6-Diaminoheptanedioate. N6-Acetyl-LL-2,6-diaminoheptanedioate + H2O <=> Acetate + LL-2,6-Diaminoheptanedioate (R02733, EC 3.5.1.47). Catalysed by N-acetyldiaminopimelate deacetylase: SSGZ1_1856.
8) LL-2,6-Diaminoheptanedioate => meso-2,6-Diaminoheptanedioate. Reaction R02735. No gene is listed for this step.
9) meso-2,6-Diaminoheptanedioate => L-Lysine. meso-2,6-Diaminoheptanedioate <=> L-Lysine + CO2 (R00451, EC 4.1.1.20). Catalysed by diaminopimelate decarboxylase: SSGZ1_1539.

## Lysine biosynthesis, succinyl-DAP pathway, aspartate => lysine (module M00016, partly present)
1) L-Aspartate => 4-Phospho-L-aspartate. Reaction R00480 (SSGZ1_1631), as in step 1 of module M00017.
2) 4-Phospho-L-aspartate => L-Aspartate 4-semialdehyde. Reaction R02291 (SSGZ1_0707), as in step 2 of module M00017.
3) L-Aspartate 4-semialdehyde => (2S,4S)-4-Hydroxy-2,3,4,5-tetrahydrodipicolinate. Reaction R10147 (SSGZ1_0708), as in step 3 of module M00525.
4) (2S,4S)-4-Hydroxy-2,3,4,5-tetrahydrodipicolinate => 2,3,4,5-Tetrahydrodipicolinate. Reaction R04198 (SSGZ1_0808), as in step 4 of module M00525. Alternatively: Reaction R04199 (SSGZ1_0808), as in step 4 of module M00525.
5) 2,3,4,5-Tetrahydrodipicolinate => N-Succinyl-2-L-amino-6-oxoheptanedioate. Succinyl-CoA + 2,3,4,5-Tetrahydrodipicolinate + H2O <=> CoA + N-Succinyl-2-L-amino-6-oxoheptanedioate (R04365, EC 2.3.1.117). Catalysed by 2,3,4,5-tetrahydropyridine-2,6-dicarboxylate N-succinyltransferase: SSGZ1_1857.
6) N-Succinyl-2-L-amino-6-oxoheptanedioate => N-Succinyl-LL-2,6-diaminoheptanedioate. Reaction R04475. No gene is listed for this step.
7) N-Succinyl-LL-2,6-diaminoheptanedioate => LL-2,6-Diaminoheptanedioate. N-Succinyl-LL-2,6-diaminoheptanedioate + H2O <=> Succinate + LL-2,6-Diaminoheptanedioate (R02734, EC 3.5.1.18). Catalysed by succinyl-diaminopimelate desuccinylase: SSGZ1_0620.
8) LL-2,6-Diaminoheptanedioate => meso-2,6-Diaminoheptanedioate. Reaction R02735. No gene is listed for this step.
9) meso-2,6-Diaminoheptanedioate => L-Lysine. Reaction R00451 (SSGZ1_1539), as in step 9 of module M00525.

## Shikimate pathway, phosphoenolpyruvate + erythrose-4P => chorismate (module M00022, partly present)
1) Phosphoenolpyruvate + D-Erythrose 4-phosphate => 2-Dehydro-3-deoxy-D-arabino-heptonate 7-phosphate. Phosphoenolpyruvate + D-Erythrose 4-phosphate + H2O <=> 2-Dehydro-3-deoxy-D-arabino-heptonate 7-phosphate + Orthophosphate (R01826, EC 2.5.1.54). Catalysed by 3-deoxy-7-phosphoheptulonate synthase: SSGZ1_1105, SSGZ1_1106.
2) 2-Dehydro-3-deoxy-D-arabino-heptonate 7-phosphate => 3-Dehydroquinate. 2-Dehydro-3-deoxy-D-arabino-heptonate 7-phosphate <=> 3-Dehydroquinate + Orthophosphate (R03083, EC 4.2.3.4). Catalysed by 3-dehydroquinate synthase: SSGZ1_1108.
3) 3-Dehydroquinate => 3-Dehydroshikimate. 3-Dehydroquinate <=> 3-Dehydroshikimate + H2O (R03084, EC 4.2.1.10). Catalysed by 3-dehydroquinate dehydratase I: SSGZ1_1118.
4) 3-Dehydroshikimate => Shikimate. Reaction R02413. No gene is listed for this step.
5) Shikimate => Shikimate 3-phosphate. ATP + Shikimate <=> ADP + Shikimate 3-phosphate (R02412, EC 2.7.1.71). Catalysed by shikimate kinase: SSGZ1_0592.
6) Shikimate 3-phosphate => 5-O-(1-Carboxyvinyl)-3-phosphoshikimate. Phosphoenolpyruvate + Shikimate 3-phosphate <=> Orthophosphate + 5-O-(1-Carboxyvinyl)-3-phosphoshikimate (R03460, EC 2.5.1.19). Catalysed by 3-phosphoshikimate 1-carboxyvinyltransferase: SSGZ1_0591.
7) 5-O-(1-Carboxyvinyl)-3-phosphoshikimate => Chorismate. 5-O-(1-Carboxyvinyl)-3-phosphoshikimate <=> Chorismate + Orthophosphate (R01714, EC 4.2.3.5). Catalysed by chorismate synthase: SSGZ1_1117.

## Phenylalanine biosynthesis, chorismate => phenylpyruvate => phenylalanine (module M00024, partly present)
1) Chorismate <=> Prephenate (R01715, EC 5.4.99.5). Catalysed by chorismate mutase: SSGZ1_1370.
2) Prephenate => Phenylpyruvate. Prephenate <=> Phenylpyruvate + H2O + CO2 (R01373, EC 4.2.1.51). Catalysed by prephenate dehydratase: SSGZ1_0593.
3) Phenylpyruvate => L-Phenylalanine. L-Phenylalanine + 2-Oxoglutarate <=> Phenylpyruvate + L-Glutamate (R00694, EC 2.6.1.9). Catalysed by histidinol-phosphate aminotransferase: SSGZ1_0802.

## Tyrosine biosynthesis, chorismate => HPP => tyrosine (module M00025, partly present)
1) Chorismate => Prephenate. Reaction R01715 (SSGZ1_1370), as in step 1 of module M00024.
2) Prephenate => 3-(4-Hydroxyphenyl)pyruvate. Prephenate + NAD+ <=> 3-(4-Hydroxyphenyl)pyruvate + CO2 + NADH + H+ (R01728, EC 1.3.1.12). Catalysed by prephenate dehydrogenase: SSGZ1_1116.
3) 3-(4-Hydroxyphenyl)pyruvate => L-Tyrosine. L-Tyrosine + 2-Oxoglutarate <=> 3-(4-Hydroxyphenyl)pyruvate + L-Glutamate (R00734, EC 2.6.1.9). Catalysed by histidinol-phosphate aminotransferase: SSGZ1_0802.

## Isoleucine biosynthesis, pyruvate => 2-oxobutanoate (module M00535, partly present)
1) Pyruvate => (R)-2-Methylmalate. Reaction R07399. No gene is listed for this step.
2) (R)-2-Methylmalate => 2-Methylmaleate. (R)-2-Methylmalate <=> 2-Methylmaleate + H2O (R03896, EC 4.2.1.35). Catalysed by 3-isopropylmalate/(R)-2-methylmalate dehydratase large subunit: SSGZ1_1760; 3-isopropylmalate/(R)-2-methylmalate dehydratase small subunit: SSGZ1_1759.
3) 2-Methylmaleate => D-erythro-3-Methylmalate. 2-Methylmaleate + H2O <=> D-erythro-3-Methylmalate (R03898, EC 4.2.1.35). Catalysed by 3-isopropylmalate/(R)-2-methylmalate dehydratase large subunit: SSGZ1_1760; 3-isopropylmalate/(R)-2-methylmalate dehydratase small subunit: SSGZ1_1759.
4) D-erythro-3-Methylmalate => 2-Oxobutanoate. 2-Oxobutanoate + CO2 + NADH + H+ <=> D-erythro-3-Methylmalate + NAD+ (R00994, EC 1.1.1.85). Catalysed by 3-isopropylmalate dehydrogenase: SSGZ1_1761.

## Cysteine biosynthesis, methionine => cysteine (module M00609, partly present)
1) L-Methionine => S-Adenosyl-L-methionine. Orthophosphate + Diphosphate + S-Adenosyl-L-methionine <=> ATP + L-Methionine + H2O (R00177, EC 2.5.1.6). Catalysed by S-adenosylmethionine synthetase: SSGZ1_1453.
2) S-Adenosyl-L-methionine => S-Adenosyl-L-homocysteine. Reaction R10404. No gene is listed for this step.
3) S-Adenosyl-L-homocysteine => S-Ribosyl-L-homocysteine. S-Adenosyl-L-homocysteine + H2O <=> S-Ribosyl-L-homocysteine + Adenine (R00194, EC 3.2.2.9). Catalysed by adenosylhomocysteine nucleosidase: SSGZ1_1412.
4) S-Ribosyl-L-homocysteine => L-Homocysteine. S-Ribosyl-L-homocysteine <=> (S)-4,5-Dihydroxypentane-2,3-dione + L-Homocysteine (R01291, EC 4.4.1.21). Catalysed by S-ribosylhomocysteine lyase: SSGZ1_0373.
5) L-Homocysteine => L-Cystathionine. Reaction R10305. No gene is listed for this step.
6) L-Cystathionine => L-Cysteine. Reaction R01001. No gene is listed for this step.

## Formaldehyde assimilation, ribulose monophosphate pathway (module M00345, partly present)
1) D-Ribulose 5-phosphate + Formaldehyde <=> D-arabino-Hex-3-ulose 6-phosphate. Reaction R05338. No gene is listed for this step.
2) D-arabino-Hex-3-ulose 6-phosphate <=> D-Fructose 6-phosphate. Reaction R05339. No gene is listed for this step.
3) D-Fructose 6-phosphate <=> D-Fructose 1,6-bisphosphate. ATP + D-Fructose 6-phosphate <=> ADP + D-Fructose 1,6-bisphosphate (R00756, EC 2.7.1.11). Catalysed by 6-phosphofructokinase 1: SSGZ1_0534.
4) D-Fructose 1,6-bisphosphate <=> D-Glyceraldehyde 3-phosphate. D-Fructose 1,6-bisphosphate <=> Glycerone phosphate + D-Glyceraldehyde 3-phosphate (R01068, EC 4.1.2.13). Catalysed by fructose-bisphosphate aldolase, class II: SSGZ1_0309.

## Further reactions
* L-Threonine => 2-Oxobutanoate. L-Threonine <=> 2-Oxobutanoate + Ammonia (R00996, EC 4.3.1.19). Catalysed by threonine dehydratase: SSGZ1_1699.
* O-Phospho-L-homoserine => L-Threonine. O-Phospho-L-homoserine + H2O <=> L-Threonine + Orthophosphate (R01466, EC 4.2.3.1). Catalysed by threonine synthase: SSGZ1_0258.
* L-Arogenate => L-Phenylalanine. L-Arogenate <=> L-Phenylalanine + H2O + CO2 (R00691, EC 4.2.1.51). Catalysed by prephenate dehydratase: SSGZ1_0593.
* D-Ribose 5-phosphate => 5-Phospho-alpha-D-ribose 1-diphosphate. ATP + D-Ribose 5-phosphate <=> AMP + 5-Phospho-alpha-D-ribose 1-diphosphate (R01049, EC 2.7.6.1). Catalysed by ribose-phosphate pyrophosphokinase: SSGZ1_0020, SSGZ1_0939.
* 3-(Imidazol-4-yl)-2-oxopropyl phosphate => L-Histidinol phosphate. L-Histidinol phosphate + 2-Oxoglutarate <=> 3-(Imidazol-4-yl)-2-oxopropyl phosphate + L-Glutamate (R03243, EC 2.6.1.9). Catalysed by histidinol-phosphate aminotransferase: SSGZ1_0802.
* 3-Methyl-2-oxobutanoic acid => alpha-Isopropylmalate. alpha-Isopropylmalate + CoA <=> Acetyl-CoA + 3-Methyl-2-oxobutanoic acid + H2O (R01213, EC 2.3.3.13). Catalysed by 2-isopropylmalate synthase: SSGZ1_1762.
* alpha-Isopropylmalate => (2R,3S)-3-Isopropylmalate. (2R,3S)-3-Isopropylmalate <=> alpha-Isopropylmalate (R10170, EC 4.2.1.33). Catalysed by 3-isopropylmalate/(R)-2-methylmalate dehydratase large subunit: SSGZ1_1760; 3-isopropylmalate/(R)-2-methylmalate dehydratase small subunit: SSGZ1_1759.
* (2R,3S)-3-Isopropylmalate => 4-Methyl-2-oxopentanoate. (2R,3S)-3-Isopropylmalate + NAD+ <=> 4-Methyl-2-oxopentanoate + CO2 + NADH + H+ (R10052, EC 1.1.1.85). Catalysed by 3-isopropylmalate dehydrogenase: SSGZ1_1761.
* L-Aspartate => L-Asparagine. ATP + L-Aspartate + Ammonia <=> AMP + Diphosphate + L-Asparagine (R00483, EC 6.3.1.1). Catalysed by aspartate--ammonia ligase: SSGZ1_0416.
* L-Glutamate => L-Glutamine. ATP + L-Glutamate + Ammonia <=> ADP + Orthophosphate + L-Glutamine (R00253, EC 6.3.1.2). Catalysed by glutamine synthetase: SSGZ1_0149.
* L-Threonine <=> Glycine. L-Threonine <=> Glycine + Acetaldehyde (R00751, EC 4.1.2.48). Catalysed by threonine aldolase: SSGZ1_0759.
* Glycine <=> L-Serine. 5,10-Methylenetetrahydrofolate + Glycine + H2O <=> Tetrahydrofolate + L-Serine (R00945, EC 2.1.2.1). Catalysed by glycine hydroxymethyltransferase: SSGZ1_0831.
* L-Serine => Pyruvate. L-Serine <=> Pyruvate + Ammonia (R00220, EC 4.3.1.17, 4.3.1.19). Catalysed by L-serine dehydratase: SSGZ1_1966, SSGZ1_1967; threonine dehydratase: SSGZ1_1699.
* 2-Oxoglutarate <=> L-Glutamate. L-Alanine + 2-Oxoglutarate <=> Pyruvate + L-Glutamate (R00258, EC 2.6.1.2). Catalysed by alanine-synthesizing transaminase: SSGZ1_0316.
* (S)-1-Pyrroline-5-carboxylate => L-Proline. L-Proline + NAD+ <=> (S)-1-Pyrroline-5-carboxylate + NADH + H+ (R01248, EC 1.5.1.2). Catalysed by pyrroline-5-carboxylate reductase: SSGZ1_0550.
* O-Phospho-L-serine => L-Cysteine. O-Phospho-L-serine + Hydrogen sulfide <=> L-Cysteine + Orthophosphate (R07274, EC 2.5.1.47). Catalysed by cysteine synthase: SSGZ1_0387.
* L-Leucine <=> 4-Methyl-2-oxopentanoate. L-Leucine + 2-Oxoglutarate <=> 4-Methyl-2-oxopentanoate + L-Glutamate (R01090, EC 2.6.1.42). Catalysed by branched-chain amino acid aminotransferase: SSGZ1_0756.

## Modules complete in this genome
* Valine/isoleucine biosynthesis, pyruvate => valine / 2-oxobutanoate => isoleucine (M00019)
* Serine biosynthesis, glycerate-3P => serine (M00020)
* Cysteine biosynthesis, serine => cysteine (M00021)
* Citrate cycle, first carbon oxidation, oxaloacetate => 2-oxoglutarate (M00010)
* Glycolysis, core module involving three-carbon compounds (M00002)
* PRPP biosynthesis, ribose-5P => PRPP (M00005)
* Pentose phosphate pathway, non-oxidative phase, fructose-6P => ribose-5P (M00007)
* Proline biosynthesis, glutamate => proline (M00015)
* Methionine biosynthesis, aspartate => homoserine => methionine (M00017)
* Threonine biosynthesis, aspartate => homoserine => threonine (M00018)
* Isoleucine biosynthesis, threonine => 2-oxobutanoate => isoleucine (M00570)
* Leucine biosynthesis, 2-oxoisovalerate => 2-oxoisocaproate (M00432)
* Arginine biosynthesis, ornithine => arginine (M00844)
